Cardiolipin Biosynthesis CL(18:1(11Z)/18:1(9Z)/22:6(4Z,7Z,10Z,13Z,16Z,19Z)/16:0) (SMP0028662, PW029539)

Organism: Homo sapiens
Category: Metabolic

Description:
Cardiolipin (CL) is an important component of the inner mitochondrial membrane where it constitutes about 20% of the total lipid composition. It is essential for the optimal function of numerous enzymes that are involved in mitochondrial energy metabolism. (Wikipedia) Cardiolipin biosynthesis occurs mainly in the mitochondria, but there also exists an alternative synthesis route for CDP-diacylglycerol that takes place in the endoplasmic reticulum. This second route may supplement this pathway. All membrane-localized enzymes are coloured dark green in the image. First, dihydroxyacetone phosphate (or glycerone phosphate) from glycolysis is used by the cytosolic enzyme glycerol-3-phosphate dehydrogenase [NAD(+)] to synthesize sn-glycerol 3-phosphate. Second, the mitochondrial outer membrane enzyme glycerol-3-phosphate acyltransferase esterifies an acyl-group to the sn-1 position of sn-glycerol 3-phosphate to form 1-acyl-sn-glycerol 3-phosphate (lysophosphatidic acid or LPA). Third, the enzyme 1-acyl-sn-glycerol-3-phosphate acyltransferase converts LPA into phosphatidic acid (PA or 1,2-diacyl-sn-glycerol 3-phosphate) by esterifying an acyl-group to the sn-2 position of the glycerol backbone. PA is then transferred to the inner mitochondrial membrane to continue cardiolipin synthesis. Fourth, magnesium-dependent phosphatidate cytidylyltransferase catalyzes the conversion of PA into CDP-diacylglycerol. Fifth, CDP-diacylglycerol--glycerol-3-phosphate 3-phosphatidyltransferase synthesizes phosphatidylglycerophosphate (PGP). Sixth, phosphatidylglycerophosphatase and protein-tyrosine phosphatase dephosphorylates PGP to form phosphatidylglycerol (PG). Last, cardiolipin synthase catalyzes the synthesis of cardiolipin by transferring a phosphatidyl group from a second CDP-diacylglycerol to PG. It requires a divalent metal cation cofactor.

Reactions and transport:
1. NADH + Dihydroxyacetone phosphate + Hydrogen Ion => NAD + Glycerol 3-phosphate; catalyst: Glycerol-3-phosphate dehydrogenase [NAD(+)], cytoplasmic (GPD1)
2. Glycerol 3-phosphate + cis-Vaccenoyl-CoA => Coenzyme A + LPA(18:1(11Z)/0:0); catalyst: Glycerol-3-phosphate acyltransferase 1, mitochondrial (GPAM)
3. Oleoyl-CoA + LPA(18:1(11Z)/0:0) => Coenzyme A + PA(18:1(11Z)/18:1(9Z)); catalyst: 1-acyl-sn-glycerol-3-phosphate acyltransferase epsilon (AGPAT5)
4. Cytidine triphosphate + PA(18:1(11Z)/18:1(9Z)) => CDP-DG(18:1(11Z)/18:1(9Z)) + Pyrophosphate; catalyst: Phosphatidate cytidylyltransferase 2 (CDS2); EC 2.7.7.41
5. CDP-DG(18:1(11Z)/18:1(9Z)) + Glycerol 3-phosphate => Cytidine monophosphate + PGP(18:1(11Z)/18:1(9Z)); catalyst: CDP-diacylglycerol--glycerol-3-phosphate 3-phosphatidyltransferase, mitochondrial (PGS1); EC 2.7.8.5
6. PGP(18:1(11Z)/18:1(9Z)) + Water => PG(18:1(11Z)/18:1(9Z)) + Phosphate; catalyst: Phosphatidylglycerophosphatase and protein-tyrosine phosphatase 1 (PTPMT1)
7. PG(18:1(11Z)/18:1(9Z)) + CDP-DG(22:6(4Z,7Z,10Z,13Z,16Z,19Z)/16:0) => Cytidine monophosphate + CL(18:1(11Z)/18:1(9Z)/22:6(4Z,7Z,10Z,13Z,16Z,19Z)/16:0); catalyst: Cardiolipin synthase (CRLS1)

Linked pathways:
Glycolysis via Dihydroxyacetone phosphate

Proteins:
Phosphatidate cytidylyltransferase 2 (CDS2, O95674); Cardiolipin synthase (CRLS1, Q9UJA2); CDP-diacylglycerol--glycerol-3-phosphate 3-phosphatidyltransferase, mitochondrial (PGS1, Q32NB8); Glycerol-3-phosphate acyltransferase 1, mitochondrial (GPAM, Q9HCL2); Glycerol-3-phosphate dehydrogenase [NAD(+)], cytoplasmic (GPD1, P21695); Phosphatidylglycerophosphatase and protein-tyrosine phosphatase 1 (PTPMT1, Q8WUK0); 1-acyl-sn-glycerol-3-phosphate acyltransferase epsilon (AGPAT5, Q9NUQ2)

Metabolites:
CDP-DG(18:1(11Z)/18:1(9Z)); CDP-DG(22:6(4Z,7Z,10Z,13Z,16Z,19Z)/16:0); CL(18:1(11Z)/18:1(9Z)/22:6(4Z,7Z,10Z,13Z,16Z,19Z)/16:0); Coenzyme A; Cytidine monophosphate; Cytidine triphosphate; Dihydroxyacetone phosphate; Glycerol 3-phosphate; Hydrogen Ion; LPA(18:1(11Z)/0:0); NAD; NADH; Oleoyl-CoA; PA(18:1(11Z)/18:1(9Z)); PG(18:1(11Z)/18:1(9Z)); PGP(18:1(11Z)/18:1(9Z)); Phosphate; Pyrophosphate; Water; cis-Vaccenoyl-CoA

References:
PMID 16678169, PMID 21173190, PMID 22409430, PMID 18238778, PMID 16460752, PMID 24549054, PMID 7772607, PMID 14702039, PMID 17974005